A KEGG organism pathway
Organism: Staphylococcus aureus subsp. aureus 71193 (MSSA) (Prokaryotes > Bacteria > Bacilli > Staphylococcus)
Derived from the reference map by orthology, which does not show that the pathway is active here.

[Reactions]
D-Glucose 1-phosphate <=> D-Glucose 6-phosphate (R08639, EC 5.4.2.2). Catalysed by phosphoglucomutase: ST398NM01_2547.
1D-myo-Inositol 3-phosphate => myo-Inositol. 1D-myo-Inositol 3-phosphate + H2O <=> myo-Inositol + Orthophosphate (R01187, EC 3.1.3.25). Catalysed by myo-inositol-1(or 4)-monophosphatase: ST398NM01_1104, ST398NM01_2362.
D-Glucose => D-Glucose 6-phosphate. ATP + D-Glucose <=> ADP + D-Glucose 6-phosphate (R00299, EC 2.7.1.2). Catalysed by glucokinase: ST398NM01_1612.

This pathway is Streptomycin biosynthesis - Staphylococcus aureus subsp. aureus 71193 (MSSA).
KEGG pathway sud00521
Class: Metabolism > Biosynthesis of other secondary metabolites
